One subsystem of MEint283_SEED_model (celawson87/reverseEcology), a genome-scale metabolic model of an organism or community that the file does not name: 8 reactions and 5 genes.
The model file names no subsystems; reactions are grouped by the subsystem or pathway that their identifiers have in BiGG, VMH, KEGG or MetaCyc, so a group may be only a fragment of its pathway.

1. Acetyl-CoA:L-homoserine O-acetyltransferase, EC 2.3.1.31
   L-Homoserine + Acetyl-CoA -> O-Acetyl-L-homoserine + CoA  (cytosol_0)
   Genes: kb|g.261688.CDS.691

2. O-Acetyl-L-homoserine acetate-lyase (adding methanethiol), EC 2.5.1.49
   O-Acetyl-L-homoserine + H2S2O3 + trdrd -> trdox + Homocysteine + Sulfite + Acetate  (cytosol_0)
   Genes: kb|g.261688.CDS.692

3. O-Acetyl-L-homoserine succinate-lyase (adding cysteine), EC 4.2.99.9
   O-Acetyl-L-homoserine + L-Cysteine <-> Cystathionine + Acetate  (cytosol_0)
   Genes: kb|g.261688.CDS.53

4. S-Adenosyl-L-homocysteine hydrolase, EC 3.3.1.1
   H2O + S-Adenosyl-homocysteine <-> Adenosine + Homocysteine  (cytosol_0)
   Genes: kb|g.261688.CDS.652

5. O-Acetyl-L-homoserine acetate-lyase (adding methanethiol), EC 4.2.99.10
   O-Acetyl-L-homoserine + H2S -> H+ + Homocysteine + Acetate  (cytosol_0)
   Genes: kb|g.261688.CDS.692

6. ATP:L-methione S-adenosyltransferase, EC 2.5.1.6
   L-Methionine + ATP + H2O -> Phosphate + S-Adenosyl-L-methionine + PPi  (cytosol_0)
   Genes: kb|g.261688.CDS.157

7. O-Succinyl-L-homoserine succinate-lyase (adding cysteine), EC 2.5.1.48
   H2O + O-Succinyl-L-homoserine -> H+ + Succinate + NH3 + 2-Oxobutyrate  (cytosol_0)
   Genes: kb|g.261688.CDS.53

8. O-Succinyl-L-homoserine succinate-lyase (adding cysteine), EC 2.5.1.48
   H2S + O-Succinyl-L-homoserine -> H+ + Succinate + Homocysteine  (cytosol_0)
   Genes: kb|g.261688.CDS.692

Subsystem: Cysteine and methionine metabolism